One subsystem of SRR22360824_bin.17 (ParkinsonLab/Chicken_microbiome), a genome-scale metabolic model of an organism or community that the file does not name: 7 reactions and 2 genes.

- Glucose-1-phosphate <=> D-glucose-6-phosphate in the cytosol. alpha-D-Glucose 1-phosphate 1,6-phosphomutase (EC 5.4.2.2, 2.7.5.1), encoded by k141_134918_137103_135577.
- Ribose 1-phosphate <=> ribose-5-phosphate in the cytosol. D-Ribose 1,5-phosphomutase (EC 5.4.2.2, 2.7.5.1), encoded by k141_134918_137103_135577.
- alpha-D-Hexose 1-phosphate <=> alpha-D-Hexose 6-phosphate in the cytosol. alpha-D-Hexose 1-phosphate 1,6-phosphomutase (EC 5.4.2.2, 2.7.5.1), encoded by k141_134918_137103_135577.
- branching glycogen => Glycogen in the cytosol. 1,4-alpha-glucan branching enzyme (glycogen -> bglycogen) (EC 2.4.1.18), encoded by k141_16653_6939_5383.
- Amylose <=> Glycogen in the cytosol. 1,4-alpha-glucan branching enzyme (EC 2.4.1.18), encoded by k141_16653_6939_5383.
- Glucose-1-phosphate <=> beta-D-Glucose 6-phosphate in the cytosol. alpha-D-glucose 1,6-phosphomutase (EC 5.4.2.2, 2.7.5.1), encoded by k141_134918_137103_135577.
- Ribose 1-phosphate <=> alpha-D-Ribose 5-phosphate in the cytosol. D-Ribose 1,5-phosphomutase (EC 5.4.2.2, 2.7.5.1), encoded by k141_134918_137103_135577.

Genes: k141_134918_137103_135577, k141_16653_6939_5383

Subsystem: glycogen biosynthesis III (from alpha-maltose 1-phosphate)